Cardiolipin Biosynthesis CL(18:1(8Z)/16:1(8Z)/20:4(5Z,8Z,11Z,14Z)/16:1(8Z)) (SMP0651689)

Organism: Rattus norvegicus
Category: Metabolite Pathway / Metabolic
Propagated by homology from SMP0213808

Summary:
Cardiolipin (CL) is an important component of the inner mitochondrial membrane where it constitutes about 20% of the total lipid composition. It is essential for the optimal function of numerous enzymes that are involved in mitochondrial energy metabolism (Wikipedia). Cardiolipin biosynthesis occurs mainly in the mitochondria, but there also exists an alternative synthesis route for CDP-diacylglycerol that takes place in the endoplasmic reticulum. This second route may supplement this pathway. All membrane-localized enzymes are coloured dark green in the image. First, dihydroxyacetone phosphate (or glycerone phosphate) from glycolysis is used by the cytosolic enzyme glycerol-3-phosphate dehydrogenase [NAD(+)] to synthesize sn-glycerol 3-phosphate. Second, the mitochondrial outer membrane enzyme glycerol-3-phosphate acyltransferase esterifies an acyl-group to the sn-1 position of sn-glycerol 3-phosphate to form 1-acyl-sn-glycerol 3-phosphate (lysophosphatidic acid or LPA). Third, the enzyme 1-acyl-sn-glycerol-3-phosphate acyltransferase converts LPA into phosphatidic acid (PA or 1,2-diacyl-sn-glycerol 3-phosphate) by esterifying an acyl-group to the sn-2 position of the glycerol backbone. PA is then transferred to the inner mitochondrial membrane to continue cardiolipin synthesis. Fourth, magnesium-dependent phosphatidate cytidylyltransferase catalyzes the conversion of PA into CDP-diacylglycerol. Fifth, CDP-diacylglycerol--glycerol-3-phosphate 3-phosphatidyltransferase synthesizes phosphatidylglycerophosphate (PGP). Sixth, phosphatidylglycerophosphatase and protein-tyrosine phosphatase dephosphorylates PGP to form phosphatidylglycerol (PG). Last, cardiolipin synthase catalyzes the synthesis of cardiolipin by transferring a phosphatidyl group from a second CDP-diacylglycerol to PG. It requires a divalent metal cation cofactor.

References:
PMID 15057822, PMID 22673903